6-gingerol analog biosynthesis (engineered) in an organism or community that the file does not name
Subsystem of Leptolyngbya_sp.O-77 (paromita98/RECONSTRUCTION-OF-GENOME-SCALE-METABOLIC-MODEL), a genome-scale metabolic model of an organism or community that the file does not name. It holds 33 reactions and 1 gene.

- ATP + CoA + Butyrate → PPi + H+ + AMP + Butyryl-CoA in the cytosol. Butanoate:CoA ligase (AMP-forming) (EC 6.2.1.2, 6.2.1.3), encoded by NZ_AP017367_1_2399742_2401505.
- ATP + CoA + Palmitate → PPi + H+ + AMP + Palmitoyl-CoA in the cytosol. Palmitate:CoA ligase (AMP-forming) (EC 6.2.1.2, 6.2.1.3), encoded by NZ_AP017367_1_2399742_2401505.
- ATP + CoA + fa1 → PPi + AMP + fa1coa in the cytosol. FACOAL140(ISO) (EC 6.2.1.2, 6.2.1.3), encoded by NZ_AP017367_1_2399742_2401505.
- ATP + CoA + fa4 → PPi + AMP + fa4coa in the cytosol. FACOAL150(anteiso) (EC 6.2.1.2, 6.2.1.3), encoded by NZ_AP017367_1_2399742_2401505.
- ATP + CoA + fa3 → PPi + AMP + fa3coa in the cytosol. FACOAL150(ISO) (EC 6.2.1.2, 6.2.1.3), encoded by NZ_AP017367_1_2399742_2401505.
- ATP + CoA + fa6 → PPi + AMP + fa6coa in the cytosol. FACOAL160(ISO) (EC 6.2.1.2, 6.2.1.3), encoded by NZ_AP017367_1_2399742_2401505.
- ATP + CoA + fa12 → PPi + AMP + fa12coa in the cytosol. FACOAL170(anteiso) (EC 6.2.1.2, 6.2.1.3), encoded by NZ_AP017367_1_2399742_2401505.
- ATP + CoA + fa11 → PPi + AMP + fa11coa in the cytosol. FACOAL170(ISO) (EC 6.2.1.2, 6.2.1.3), encoded by NZ_AP017367_1_2399742_2401505.
- ATP + CoA + Myristic acid → PPi + H+ + AMP + Myristoyl-CoA in the cytosol. acyl-coenzyme A ligase (EC 6.2.1.2, 6.2.1.3), encoded by NZ_AP017367_1_2399742_2401505.
- ATP [cytosol] + CoA [cytosol] + H+ [extracellular space] + Decanoate [extracellular space] → PPi [cytosol] + 2 H+ [cytosol] + AMP [cytosol] + Decanoyl-CoA [cytosol]. fatty-acid-CoA ligase (decanoate transport via vectoral Co-A coupling) (EC 6.2.1.2, 6.2.1.3), encoded by NZ_AP017367_1_2399742_2401505.
- ATP [cytosol] + CoA [cytosol] + H+ [extracellular space] + ddca [extracellular space] → PPi [cytosol] + 2 H+ [cytosol] + AMP [cytosol] + Lauroyl-CoA [cytosol]. fatty-acid-CoA ligase (dodecanoate transport via vectoral Co-A coupling) (EC 6.2.1.2, 6.2.1.3), encoded by NZ_AP017367_1_2399742_2401505.
- ATP [cytosol] + CoA [cytosol] + H+ [extracellular space] + Myristic acid [extracellular space] → PPi [cytosol] + 2 H+ [cytosol] + AMP [cytosol] + Myristoyl-CoA [cytosol]. fatty-acid-CoA ligase (tetradecanoate transport via vectoral Co-A coupling) (EC 6.2.1.2, 6.2.1.3), encoded by NZ_AP017367_1_2399742_2401505.
- ATP [cytosol] + CoA [cytosol] + H+ [extracellular space] + tetradecenoate [extracellular space] → PPi [cytosol] + H+ [cytosol] + AMP [cytosol] + Tetradecenoyl-CoA [cytosol]. fatty-acid-CoA ligase (tetradecenoate transport via vectoral Co-A coupling) (EC 6.2.1.2, 6.2.1.3), encoded by NZ_AP017367_1_2399742_2401505.
- ATP [cytosol] + CoA [cytosol] + H+ [extracellular space] + Palmitate [extracellular space] → PPi [cytosol] + 2 H+ [cytosol] + AMP [cytosol] + Palmitoyl-CoA [cytosol]. fatty-acid-CoA ligase (hexadecanoate transport via vectoral Co-A coupling) (EC 6.2.1.2, 6.2.1.3), encoded by NZ_AP017367_1_2399742_2401505.
- ATP [cytosol] + CoA [cytosol] + H+ [extracellular space] + hexadecenoate [extracellular space] → PPi [cytosol] + H+ [cytosol] + AMP [cytosol] + Hexadecenoyl-CoA [cytosol]. fatty-acid-CoA ligase (hexadecenoate transport via vectoral Co-A coupling) (EC 6.2.1.2, 6.2.1.3), encoded by NZ_AP017367_1_2399742_2401505.
- ATP [cytosol] + CoA [cytosol] + H+ [extracellular space] + ocdca [extracellular space] → PPi [cytosol] + 2 H+ [cytosol] + AMP [cytosol] + strcoa [cytosol]. fatty-acid-CoA ligase (octadecanoate transport via vectoral Co-A coupling) (EC 6.2.1.2, 6.2.1.3), encoded by NZ_AP017367_1_2399742_2401505.
- ATP [cytosol] + CoA [cytosol] + H+ [extracellular space] + octadecenoate [extracellular space] → PPi [cytosol] + H+ [cytosol] + AMP [cytosol] + Octadecenoyl-CoA [cytosol]. fatty-acid-CoA ligase (octadecenoate transport via vectoral Co-A coupling) (EC 6.2.1.2, 6.2.1.3), encoded by NZ_AP017367_1_2399742_2401505.
- ATP [cytosol] + CoA [cytosol] + H+ [extracellular space] + Hexanoate [extracellular space] → PPi [cytosol] + 2 H+ [cytosol] + AMP [cytosol] + Hexanoyl-CoA [cytosol]. fatty-acid-CoA ligase (hexanoate transport via vectoral Co-A coupling) (EC 6.2.1.2, 6.2.1.3), encoded by NZ_AP017367_1_2399742_2401505.
- ATP [cytosol] + CoA [cytosol] + H+ [extracellular space] + octanoate [extracellular space] → PPi [cytosol] + 2 H+ [cytosol] + AMP [cytosol] + Octanoyl-CoA [cytosol]. fatty-acid-CoA ligase (octanoate transport via vectoral Co-A coupling) (EC 6.2.1.2, 6.2.1.3), encoded by NZ_AP017367_1_2399742_2401505.
- ATP + CoA + octanoate → PPi + H+ + AMP + Octanoyl-CoA in the cytosol. octanoyl-CoA ligase (EC 6.2.1.2, 6.2.1.3), encoded by NZ_AP017367_1_2399742_2401505.
- ATP + CoA + octadecynoate → PPi + AMP + Octadecynoyl-CoA in the cytosol. fatty-acid--CoA ligase (octadecynoate) (EC 6.2.1.2, 6.2.1.3), encoded by NZ_AP017367_1_2399742_2401505.
- ATP + CoA + ocdca → PPi + H+ + AMP + strcoa in the cytosol. acyl-coenzyme A ligase (EC 6.2.1.2, 6.2.1.3), encoded by NZ_AP017367_1_2399742_2401505.
- ATP + CoA + ddca → PPi + H+ + AMP + Lauroyl-CoA in the cytosol. acyl-coenzyme A ligase (EC 6.2.1.2, 6.2.1.3), encoded by NZ_AP017367_1_2399742_2401505.
- ATP + CoA + Decanoate → PPi + H+ + AMP + Decanoyl-CoA in the cytosol. fatty-acid--CoA ligase (decanoate), peroxisomal (EC 6.2.1.2, 6.2.1.3), encoded by NZ_AP017367_1_2399742_2401505.
- ATP + CoA + Fatty acid (Iso-C16:1) ⇌ PPi + H+ + AMP + Iso-C16:1 CoA in the cytosol. fatty-acid--CoA ligase (Iso-C16:1) (EC 6.2.1.2, 6.2.1.3), encoded by NZ_AP017367_1_2399742_2401505.
- ATP + CoA + Fatty acid (Anteiso-C17:1) ⇌ PPi + H+ + AMP + Anteiso-C17:1 CoA in the cytosol. fatty-acid--CoA ligase (anteiso-C17:1) (EC 6.2.1.2, 6.2.1.3), encoded by NZ_AP017367_1_2399742_2401505.
- ATP + CoA + Fatty acid (Iso-C17:1) ⇌ PPi + H+ + AMP + Iso-C17:1 CoA in the cytosol. fatty-acid--CoA ligase (Iso-C17:1) (EC 6.2.1.2, 6.2.1.3), encoded by NZ_AP017367_1_2399742_2401505.
- ATP + CoA + fa1 → PPi + AMP + Iso-C14:0 CoA in the cytosol. fatty-acid--CoA ligase (Iso-C14:0) (EC 6.2.1.2, 6.2.1.3), encoded by NZ_AP017367_1_2399742_2401505.
- ATP + CoA + fa4 → PPi + AMP + Anteiso-C15:0 CoA in the cytosol. fatty-acid--CoA ligase (anteiso-C15:0) (EC 6.2.1.2, 6.2.1.3), encoded by NZ_AP017367_1_2399742_2401505.
- ATP + CoA + fa3 → PPi + AMP + Iso-C15:0 CoA in the cytosol. fatty-acid--CoA ligase (Iso-C15:0) (EC 6.2.1.2, 6.2.1.3), encoded by NZ_AP017367_1_2399742_2401505.
- ATP + CoA + fa6 → PPi + AMP + Iso-C16:0 CoA in the cytosol. fatty-acid--CoA ligase (Iso-C16:0) (EC 6.2.1.2, 6.2.1.3), encoded by NZ_AP017367_1_2399742_2401505.
- ATP + CoA + fa11 → PPi + AMP + Iso-C17:0 CoA in the cytosol. fatty-acid--CoA ligase (Iso-C17:0) (EC 6.2.1.2, 6.2.1.3), encoded by NZ_AP017367_1_2399742_2401505.
- ATP + CoA + Oleate → PPi + H+ + AMP + cis-octadec-9-enoyl-coa in the cytosol. acyl coa transferase (c18:1(c9)) (EC 6.2.1.2, 6.2.1.3), encoded by NZ_AP017367_1_2399742_2401505.